L-phenylalanine degradation II (anaerobic) in an organism or community that the file does not name
Subsystem of B_wexlerae (DriesClose/Validation-PaRMMoSaHN), a genome-scale metabolic model of an organism or community that the file does not name. It holds 4 reactions and 2 genes.

1. L-Tryptophan:2-oxoglutarate aminotransferase, EC 2.6.1.1, 2.6.1.57, 2.6.1.27
   2-Oxoglutarate + L-Tryptophan <=> L-Glutamate + Indolepyruvate  (cytosol)
   Genes: KMAKEL_08250
   KEGG R00684; MetaNetX MNXR104947

2. L-Phenylalanine:2-oxoglutarate aminotransferase, EC 2.6.1.1, 2.6.1.57, 2.6.1.27
   2-Oxoglutarate + L-Phenylalanine <=> L-Glutamate + Phenylpyruvate  (cytosol)
   Genes: KMAKEL_08250
   MetaNetX MNXR102631

3. 5-Hydroxy-L-tryptophan:2-oxoglutarate aminotransferase, EC 2.6.1.1, 2.6.1.57, 2.6.1.27
   2-Oxoglutarate + 5-Hydroxy-L-tryptophan <=> L-Glutamate + 5-Hydroxyindolepyruvate  (cytosol)
   Genes: KMAKEL_08250
   MetaNetX MNXR107675

4. Phenylacetaldehyde:NAD+ oxidoreductase, EC 1.2.1.39
   H2O + NAD + alpha-Tolualdehyde <=> H+ + NADH + PACT  (cytosol)
   Genes: KMAKEL_18435
   KEGG R02536; MetaNetX MNXR95743